Pathway: Oxidative phosphorylation - Lysinibacillus sp. OF-1
KEGG pathway lyo00190
Organism: Lysinibacillus sp. OF-1 (Prokaryotes > Bacteria > Bacilli > Lysinibacillus)
The steps and any description are KEGG's general ones. This genome's genes are matched to them by orthology.
Only part of this genome's gene assignments is listed here.
Class: Metabolism > Energy metabolism

Reactions
* Succinate + Quinone => Fumarate + Hydroquinone. Quinone + Succinate <=> Hydroquinone + Fumarate (R02164, EC 1.3.5.1). Catalysed by succinate dehydrogenase flavoprotein subunit: sdhA (NV349_16515); succinate dehydrogenase iron-sulfur subunit: sdhB (NV349_16510).

Other genes on the map
* atpB (NV349_02880): F-type H+-transporting ATPase subunit a [K02108]
* atpF (NV349_02890): F-type H+-transporting ATPase subunit b [K02109]
* atpE (NV349_02885): F-type H+-transporting ATPase subunit c [K02110]
* atpA (NV349_02900): F-type H+/Na+-transporting ATPase subunit alpha [K02111; EC 7.1.2.2, 7.2.2.1]
* atpD (NV349_02910): F-type H+/Na+-transporting ATPase subunit beta [K02112; EC 7.1.2.2, 7.2.2.1]
* atpG (NV349_02905): F-type H+-transporting ATPase subunit gamma [K02115]
* cyoE (NV349_04390): heme o synthase [K02257; EC 2.5.1.141]
* cyoE (NV349_14455): heme o synthase [K02257; EC 2.5.1.141]
* NV349_07830: cytochrome B5 [K02275; EC 7.1.1.9]
* qoxA (NV349_16295): cytochrome aa3-600 menaquinol oxidase subunit II [K02826; EC 7.1.1.5]
* qoxC (NV349_16305): cytochrome aa3-600 menaquinol oxidase subunit III [K02828; EC 7.1.1.5]
* qoxD (NV349_16310): cytochrome aa3-600 menaquinol oxidase subunit IV [K02829; EC 7.1.1.5]
* ppaX (NV349_18935): pyrophosphatase PpaX [K06019; EC 3.6.1.1]

Modules complete in this genome
* Cytochrome c oxidase, prokaryotes (M00155)
* Cytochrome aa3-600 menaquinol oxidase (M00416)
* F-type ATPase, prokaryotes and chloroplasts (M00157)
